argininebiosynthesisIII, ornithinebiosynthesis, argininebiosynthesisII(acetylcycle) in an organism or community that the file does not name
Subsystem of Core_model_1_0_0_alpha (Subasree514/Flux_Simulations), a genome-scale metabolic model of an organism or community that the file does not name. It holds 3 reactions.

1. ACETYLGLUTKIN-RXN:Acetylglutamate kinase, EC 2.7.2.8
   ACETYL-GLU + ATP → N-ACETYL-GLUTAMYL-P + ADP  (plastid)

2. N-ACETYLGLUTPREDUCT-RXN:N-acetyl-γ-glutamyl-phosphate reductase, EC 1.2.1.38
   H+ + N-ACETYL-GLUTAMYL-P + NADPH → NADP + Pi + N-acetyl-L-glutamate 5-semialdehyde  (plastid)

3. ACETYLORNTRANSAM-RXN:Acetylornithine aminotransferase, EC 2.6.1.11
   L-Glutamate + N-acetyl-L-glutamate 5-semialdehyde → N-ALPHA-ACETYLORNITHINE + 2-KETOGLUTARATE  (plastid)